One subsystem of NT5046 (franciscozorrilla/melanie_screen_GEMs), a genome-scale metabolic model of an organism or community that the file does not name: 16 reactions and 13 genes.
The model file names no subsystems; reactions are grouped by the subsystem or pathway that their identifiers have in BiGG, VMH, KEGG or MetaCyc, so a group may be only a fragment of its pathway.

1. Acetolactate synthase, EC 2.2.1.6
   H+ + 2 Pyruvate → (S)-2-Acetolactate + CO2  (cytosol)
   Genes: NZ_CP027002_1_1162 or NZ_CP027002_1_1163 or NZ_CP027002_1_272 or NZ_CP027002_1_892 or (NZ_CP027002_1_1163 and NZ_CP027002_1_892) or (NZ_CP027002_1_272 and NZ_CP027002_1_892)

2. Ketol-acid reductoisomerase (2,3-dihydroxy-3-methylbutanoate), EC 1.1.1.86
   (R)-2,3-Dihydroxy-3-methylbutanoate + Nicotinamide adenine dinucleotide phosphate ⇌ (S)-2-Acetolactate + H+ + Nicotinamide adenine dinucleotide phosphate - reduced  (cytosol)
   Genes: NZ_CP027002_1_891

3. Dihydroxy-acid dehydratase (2,3-dihydroxy-3-methylbutanoate), EC 4.2.1.9
   (R)-2,3-Dihydroxy-3-methylbutanoate → 3-Methyl-2-oxobutanoate + H2O  (cytosol)
   Genes: NZ_CP027002_1_271 or NZ_CP027002_1_929

4. 2-isopropylmalate synthase, EC 2.3.3.13
   3-Methyl-2-oxobutanoate + Acetyl-CoA + H2O → 3-Carboxy-3-hydroxy-4-methylpentanoate + Coenzyme A + H+  (cytosol)
   Genes: NZ_CP027002_1_771

5. 2-isopropylmalate hydratase, EC 4.2.1.33
   2-Isopropylmaleate + H2O ⇌ 3-Carboxy-3-hydroxy-4-methylpentanoate  (cytosol)
   Genes: NZ_CP027002_1_1136 and NZ_CP027002_1_1137

6. Valine transaminase, EC 2.6.1.6
   2-Oxoglutarate + L-Valine ⇌ 3-Methyl-2-oxobutanoate + L-Glutamate  (cytosol)
   Genes: NZ_CP027002_1_1161

7. Isoleucine transaminase, EC 2.6.1.42
   2-Oxoglutarate + L-Isoleucine ⇌ (S)-3-Methyl-2-oxopentanoate + L-Glutamate  (cytosol)
   Genes: NZ_CP027002_1_1161

8. Leucine transaminase, EC 2.6.1.67
   2-Oxoglutarate + L-Leucine ⇌ 4-Methyl-2-oxopentanoate + L-Glutamate  (cytosol)
   Genes: NZ_CP027002_1_1161

9. L leucine dehydrogenase, EC 1.4.1.9
   H2O + L-Leucine + Nicotinamide adenine dinucleotide ⇌ 4-Methyl-2-oxopentanoate + H+ + Nicotinamide adenine dinucleotide - reduced + Ammonium  (cytosol)

10. 3-isopropylmalate dehydrogenase, EC 1.1.1.85
   3-Carboxy-2-hydroxy-4-methylpentanoate + Nicotinamide adenine dinucleotide → 3-Carboxy-4-methyl-2-oxopentanoate + H+ + Nicotinamide adenine dinucleotide - reduced  (cytosol)
   Genes: NZ_CP027002_1_270

11. 2-Oxo-4-methyl-3-carboxypentanoate decarboxylation, EC 1.1.1.85
   3-Carboxy-4-methyl-2-oxopentanoate + H+ → 4-Methyl-2-oxopentanoate + CO2  (cytosol)
   Genes: NZ_CP027002_1_270 (can also be spontaneous)

12. 3-isopropylmalate dehydratase, EC 4.2.1.33
   3-Carboxy-2-hydroxy-4-methylpentanoate ⇌ 2-Isopropylmaleate + H2O  (cytosol)
   Genes: NZ_CP027002_1_1136 and NZ_CP027002_1_1137

13. L-threonine deaminase, EC 4.3.1.19
   L-Threonine → 2-Oxobutanoate + Ammonium  (cytosol)
   Genes: NZ_CP027002_1_398

14. 2-aceto-2-hydroxybutanoate synthase, EC 2.2.1.6
   2-Oxobutanoate + H+ + Pyruvate → (S)-2-Aceto-2-hydroxybutanoate + CO2  (cytosol)
   Genes: NZ_CP027002_1_1162 or NZ_CP027002_1_1163 or NZ_CP027002_1_272 or NZ_CP027002_1_892 or (NZ_CP027002_1_1163 and NZ_CP027002_1_892) or (NZ_CP027002_1_272 and NZ_CP027002_1_892)

15. Ketol-acid reductoisomerase (2-Acetolactate), EC 1.1.1.86
   (S)-2-Aceto-2-hydroxybutanoate + H+ + Nicotinamide adenine dinucleotide phosphate - reduced ⇌ (R)-2,3-Dihydroxy-3-methylpentanoate + Nicotinamide adenine dinucleotide phosphate  (cytosol)
   Genes: NZ_CP027002_1_891

16. Dihydroxy-acid dehydratase (2,3-dihydroxy-3-methylpentanoate), EC 4.2.1.9
   (R)-2,3-Dihydroxy-3-methylpentanoate → (S)-3-Methyl-2-oxopentanoate + H2O  (cytosol)
   Genes: NZ_CP027002_1_271 or NZ_CP027002_1_929

Subsystem: Valine, leucine, and isoleucine metabolism